AalgeraePRA339 (maureencarey/paradigm): Fatty acid biosynthesis
Organism: an organism or community that the file does not name
6 reactions and 3 genes.
The model file names no subsystems; reactions are grouped by the subsystem or pathway that their identifiers have in BiGG, VMH, KEGG or MetaCyc, so a group may be only a fragment of its pathway.

1. CDP-diacylglycerol synthetase (n-C18 1) (DASYN181_9)
   CTP + H+ + 1,2-dioctadec-9-enoyl-sn-glycerol 3-phosphate => CDP-1,2-dioctadec-9-enoylglycerol + Diphosphate  (cytosol)
   Genes: H312_00336-t26_1-p1
   MetaNetX MNXR97162

2. CDP-diacylglycerol synthetase (n-C18 2) (DASYN182_9_12)
   CTP + H+ + 1,2-dioctadec-9-12-dienoyl-sn-glycerol 3-phosphate => CDP-1,2-dioctadec-9-12-dienoylglycerol + Diphosphate  (cytosol)
   Genes: H312_00336-t26_1-p1
   MetaNetX MNXR97163

3. CDP-diacylglycerol synthetase (n-C18 4) (DASYN184_6_9_12_15)
   CTP + H+ + 1,2-dioctadec-6-9-12-15-tetraenoyl-sn-glycerol 3-phosphate => CDP-1,2-dioctadec-6-9-12-15-tetraenoylglycerol + Diphosphate  (cytosol)
   Genes: H312_00336-t26_1-p1
   MetaNetX MNXR97166

4. Fatty acid  CoA ligase  octadecynoate (FACOAL182)
   ATP + Coenzyme A + Octadecadienoate n C182 => AMP + Octadecynoyl CoA n C182CoA + Diphosphate  (cytosol)
   Genes: H312_00230-t26_1-p1 or H312_00407-t26_1-p1
   MetaNetX MNXR99174

5. CDP-diacylglycerol synthetase (n-C18 3) (DASYN183_6_9_12)
   CTP + H+ + 1,2-dioctadec-6-9-12-trienoyl-sn-glycerol 3-phosphate => CDP-1,2-dioctadec-6-9-12-trienoylglycerol + Diphosphate  (cytosol)
   Genes: H312_00336-t26_1-p1
   MetaNetX MNXR97164

6. CDP-diacylglycerol synthetase (n-C18 3) (DASYN183_9_12_15)
   CTP + H+ + 1,2-dioctadec-9-12-15-trienoyl-sn-glycerol 3-phosphate => CDP-1,2-dioctadec-9-12-15-trienoylglycerol + Diphosphate  (cytosol)
   Genes: H312_00336-t26_1-p1
   MetaNetX MNXR97165

Genes: H312_00336-t26_1-p1, H312_00230-t26_1-p1, H312_00407-t26_1-p1